Organism: Mus musculus
Category: Metabolic

Steps:
1. NADH + Dihydroxyacetone phosphate + Hydrogen Ion => NAD + Glycerol 3-phosphate; catalyst: Glycerol-3-phosphate dehydrogenase [NAD(+)], cytoplasmic (Gpd1)
2. Myristoleoyl-CoA + Glycerol 3-phosphate => Coenzyme A + LPA(14:1(9Z)/0:0); catalyst: Glycerol-3-phosphate acyltransferase 1, mitochondrial (Gpam)
3. Transport: LPA(14:1(9Z)/0:0) [Mitochondrial Outer Membrane] => LPA(14:1(9Z)/0:0) [Endoplasmic Reticulum Membrane]
4. Eicosapentaenoyl-CoA + LPA(14:1(9Z)/0:0) => Coenzyme A + PA(14:1(9Z)/20:5(5Z,8Z,11Z,14Z,17Z)); catalyst: 1-acyl-sn-glycerol-3-phosphate acyltransferase beta (Agpat2)
5. PA(14:1(9Z)/20:5(5Z,8Z,11Z,14Z,17Z)) + Water => Phosphate + DG(14:1(9Z)/20:5(5Z,8Z,11Z,14Z,17Z)/0:0); catalyst: Phosphatidate phosphatase LPIN1 (Lpin1)
6. Eicosapentaenoyl-CoA + DG(14:1(9Z)/20:5(5Z,8Z,11Z,14Z,17Z)/0:0) => Coenzyme A + TG(14:1(9Z)/20:5(5Z,8Z,11Z,14Z,17Z)/20:5(5Z,8Z,11Z,14Z,17Z)); catalyst: Diacylglycerol O-acyltransferase 1 (Dgat1)

Linked pathways:
Glycolysis via Dihydroxyacetone phosphate

Proteins:
Diacylglycerol O-acyltransferase 1 (Dgat1, Q9Z2A7); Glycerol-3-phosphate acyltransferase 1, mitochondrial (Gpam, Q61586); Phosphatidate phosphatase LPIN1 (Lpin1, Q91ZP3); 1-acyl-sn-glycerol-3-phosphate acyltransferase beta (Agpat2, Q8K3K7); Glycerol-3-phosphate dehydrogenase [NAD(+)], cytoplasmic (Gpd1, P13707)

Metabolites:
Coenzyme A; DG(14:1(9Z)/20:5(5Z,8Z,11Z,14Z,17Z)/0:0); Dihydroxyacetone phosphate; Eicosapentaenoyl-CoA; Glycerol 3-phosphate; Hydrogen Ion; LPA(14:1(9Z)/0:0); Myristoleoyl-CoA; NAD; NADH; PA(14:1(9Z)/20:5(5Z,8Z,11Z,14Z,17Z)); Phosphate; TG(14:1(9Z)/20:5(5Z,8Z,11Z,14Z,17Z)/20:5(5Z,8Z,11Z,14Z,17Z)); Water

Description:
A triglyceride (TG, triacylglycerol, TAG, or triacylglyceride) is an ester derived from glycerol and three fatty acids. Triglycerides are the main constituents of body fat in humans and other animals, as well as vegetable fat. They are also present in the blood to enable the bidirectional transference of adipose fat and blood glucose from the liver, and are a major component of human skin oils (Wikipedia). De novo biosynthesis of triglycerides is also known as the phosphatidic acid pathway, and it is mainly associated with the liver and adipose tissue. All membrane-localized enzymes are coloured dark green in the image. First, dihydroxyacetone phosphate (or glycerone phosphate) from glycolysis is used by the cytosolic enzyme glycerol-3-phosphate dehydrogenase [NAD(+)] to synthesize sn-glycerol 3-phosphate. Second, the mitochondrial outer membrane enzyme glycerol-3-phosphate acyltransferase esterifies an acyl-group to the sn-1 position of sn-glycerol 3-phosphate to form 1-acyl-sn-glycerol 3-phosphate (lysophosphatidic acid or LPA). The next three steps are localized to the endoplasmic reticulum membrane. The enzyme 1-acyl-sn-glycerol-3-phosphate acyltransferase converts LPA into phosphatidic acid (1,2-diacyl-sn-glycerol 3-phosphate) by esterifying an acyl-group to the sn-2 position of the glycerol backbone. Next, magnesium-dependent phosphatidate phosphatase catalyzes the conversion of phosphatidic acid into diacylglycerol. Last, the enzyme diacylglycerol O-acyltransferase synthesizes triacylglycerol from diacylglycerol and a fatty acyl-CoA.

Pathway: De Novo Triacylglycerol Biosynthesis TG(14:1(9Z)/20:5(5Z,8Z,11Z,14Z,17Z)/20:5(5Z,8Z,11Z,14Z,17Z)) (SMP0064689, PW065699)